One subsystem of 1950623.0 (lanl/friendlyNets), a genome-scale metabolic model of Bacteroidales bacterium UBA5342: 10 reactions and 16 genes.
The model file names no subsystems; reactions are grouped by the subsystem or pathway that their identifiers have in BiGG, VMH, KEGG or MetaCyc, so a group may be only a fragment of its pathway.

- Trehalose 6-phosphate + H2O => Phosphate + TRHL in the cytosol. Trehalose-6-phosphate phosphohydrolase (EC 3.1.3.12), encoded by MDA3824172.1.
- TRHL + Phosphate <=> beta-D-Glucose 1-phosphate + D-Glucose in the cytosol. alpha,alpha-Trehalose:orthophosphate beta-D-glucosyltransferase (EC 2.4.1.64), encoded by MDA3823898.1.
- Maltose + Maltotetraose <=> D-Glucose + Maltopentaose in the cytosol. Amylomaltase (maltotetraose) (EC 2.4.1.25, 2.4.1.8, 3.2.1.20), encoded by MDA3824108.1.
- Phosphate + Maltose <=> D-Glucose + beta-D-Glucose 1-phosphate in the cytosol. Maltose:phosphate 1-beta-D-glucosyltransferase (EC 2.4.1.8), encoded by MDA3823898.1 or MDA3824313.1 or MDA3822625.1 or MDA3823230.1.
- Maltose + Maltopentaose <=> Maltohexaose + D-Glucose in the cytosol. Amylomaltase (maltopentaose) (EC 2.4.1.25, 2.4.1.8, 3.2.1.20), encoded by MDA3824108.1.
- Amylotriose + Maltose <=> D-Glucose + Maltotetraose in the cytosol. Amylomaltase (maltotriose) (EC 2.4.1.25, 2.4.1.8, 3.2.1.20), encoded by MDA3824108.1.
- H2O + Amylotriose <=> D-Glucose + Maltose in the cytosol. Maltodextrin glucosidase (maltotriose) (EC 2.4.1.8, 3.2.1.20), encoded by MDA3822001.1 or MDA3824023.1 or MDA3821205.1.
- Phosphate + CELB <=> D-Glucose + Glucose-1-phosphate in the cytosol. cellobiose:phosphate alpha-D-glucosyltransferase (EC 2.4.1.20), encoded by MDA3823926.1.
- Maltose + H2O => 2 D-Glucose in the cytosol. maltose glucohydrolase (EC 3.2.1.20), encoded by MDA3822001.1 or MDA3824023.1 or MDA3821205.1 or MDA3824070.1.
- CELB + H2O => 2 D-Glucose in the cytosol. cellobiose glucohydrolase (EC 3.2.1.21, 3.2.1.74), encoded by MDA3821091.1 or MDA3822967.1 or MDA3822707.1 or MDA3821273.1 or MDA3823423.1.

Subsystem: Starch and sucrose metabolism